Folate biosynthesis in an organism or community that the file does not name
Subsystem of Turicibacter_0 (cgj-tang/MAMBO_MCMC_run), a genome-scale metabolic model of an organism or community that the file does not name. It holds 13 reactions and 8 genes.
The model file names no subsystems; reactions are grouped by the subsystem or pathway that their identifiers have in BiGG, VMH, KEGG or MetaCyc, so a group may be only a fragment of its pathway.

1. GTP 7,8-8,9-dihydrolase (rxn00302_c0), EC 3.5.4.16
   H2O + GTP → Formamidopyrimidine nucleoside triphosphate  (cytosol_0)
   Genes: (kb|g.3046.peg.1143) or (kb|g.3046.peg.1255)

2. Formamidopyrimidine nucleoside triphosphate 7,8-8,9-dihydrolase (rxn03419_c0), EC 3.5.4.16
   H2O + Formamidopyrimidine nucleoside triphosphate ⇌ Formate + H+ + 2,5-Diaminopyrimidine nucleoside triphosphate  (cytosol_0)
   Genes: (kb|g.3046.peg.1143) or (kb|g.3046.peg.1255)

3. GTP 7,8-8,9-dihydrolase (rxn03421_c0), EC 3.5.4.16
   2,5-Diaminopyrimidine nucleoside triphosphate ⇌ 2,5-Diamino-6-(5'-triphosphoryl-3',4'-trihydroxy-2'-oxopentyl)- amino-4-oxopyrimidine  (cytosol_0)
   Genes: (kb|g.3046.peg.1143) or (kb|g.3046.peg.1255)

4. 2-Amino-4-hydroxy-6-(erythro-1,2,3-trihydroxypropyl) (rxn03174_c0), EC 3.5.4.16
   2,5-Diamino-6-(5'-triphosphoryl-3',4'-trihydroxy-2'-oxopentyl)- amino-4-oxopyrimidine → H2O + 7,8-Dihydroneopterin 3'-triphosphate  (cytosol_0)
   Genes: (kb|g.3046.peg.1143) or (kb|g.3046.peg.1255)

5. 2-Amino-4-hydroxy-6-(erythro-1,2,3-trihydroxypropyl) (rxn03167_c0), EC 3.1.3.1
   3 H2O + 7,8-Dihydroneopterin 3'-triphosphate → 3 Phosphate + 3 H+ + Dihydroneopterin  (cytosol_0)
   Genes: kb|g.3046.peg.2198

6. 2-Amino-4-hydroxy-6-(D-erythro-1,2,3-trihydroxypropyl)-7,8- (rxn02504_c0), EC 4.1.2.25
   Dihydroneopterin ⇌ Glycolaldehyde + 6-hydroxymethyl dihydropterin  (cytosol_0)
   Genes: kb|g.3046.peg.2716

7. 2-Amino-4-hydroxy-6-hydroxymethyl-7,8-dihydropteridine:4- (rxn02200_c0), EC 2.5.1.15
   ABEE + 6-hydroxymethyl dihydropterin ⇌ H2O + Dihydropteroate  (cytosol_0)
   Genes: kb|g.3046.peg.2478

8. 7,8-dihydropteroate:L-glutamate ligase (ADP-forming) (rxn01603_c0), EC 6.3.2.12, 6.3.2.17
   ATP + L-Glutamate + Dihydropteroate → ADP + Phosphate + H+ + Dihydrofolate  (cytosol_0)
   Genes: (kb|g.3046.peg.1597) and (kb|g.3046.peg.1597)

9. ATP:2-amino-4-hydroxy-6-hydroxymethyl-7,8-dihydropteridine (rxn02503_c0), EC 2.7.6.3
   ATP + 6-hydroxymethyl dihydropterin ⇌ AMP + 2-Amino-4-hydroxy-6-hydroxymethyl-7-8-dihydropteridinediphosphate  (cytosol_0)
   Genes: kb|g.3046.peg.2151

10. 2-Amino-4-hydroxy-6-hydroxymethyl-7,8-dihydropteridine- (rxn02201_c0), EC 2.5.1.15
   ABEE + 2-Amino-4-hydroxy-6-hydroxymethyl-7-8-dihydropteridinediphosphate → PPi + Dihydropteroate  (cytosol_0)
   Genes: kb|g.3046.peg.2478

11. Tetrahydrofolate:L-glutamate gamma-ligase (ADP-forming) (rxn00689_c0), EC 6.3.2.17
   ATP + L-Glutamate + Tetrahydrofolate → ADP + Phosphate + H+ + THF-L-glutamate  (cytosol_0)
   Genes: (kb|g.3046.peg.1597) and (kb|g.3046.peg.1597)

12. NADH:6,7-dihydropteridine oxidoreductase (rxn01313_c0), EC 1.5.1.34, 1.6.99.7
   NADH + H+ + Dihydrobiopterin ⇌ NAD + Tetrahydrobiopterin  (cytosol_0)
   Genes: kb|g.3046.peg.825

13. NADPH:6,7-dihydropteridine oxidoreductase (rxn01314_c0), EC 1.5.1.34
   NADPH + H+ + Dihydrobiopterin ⇌ NADP + Tetrahydrobiopterin  (cytosol_0)
   Genes: kb|g.3046.peg.825